# DNA replication - Sphingopyxis sp. USTB-05
KEGG pathway spus03030
Organism: Sphingopyxis sp. USTB-05 (Prokaryotes > Bacteria > Alphaproteobacteria > Sphingopyxis)
Projected from a reference pathway through KEGG orthologs, so not all of it need apply to this organism.
Only part of this genome's gene assignments is listed here.
Class: Genetic Information Processing > Replication and repair

Genes
- ligA (KEC45_15820): DNA ligase (NAD+) [K01972; EC 6.5.1.2]
- dnaG (KEC45_13865): DNA primase [K02316; EC 2.7.7.101]
- polA (KEC45_03295): DNA polymerase I [K02335; EC 2.7.7.7]
- dnaE (KEC45_08985): DNA polymerase III subunit alpha [K02337; EC 2.7.7.7]
- dnaN (KEC45_04250): DNA polymerase III subunit beta [K02338; EC 2.7.7.7]
- holA (KEC45_18885): DNA polymerase III subunit delta [K02340; EC 2.7.7.7]
- dnaQ (KEC45_19225): DNA polymerase III subunit epsilon [K02342; EC 2.7.7.7]
- ssb (KEC45_18790): single-strand DNA-binding protein [K03111]
